Parabacteroides distasonis ATCC 8503 (maitevs/proyecto_redes): Lipopolysaccharide biosynthesis
Organism: Parabacteroides distasonis ATCC 8503
4 reactions and 3 genes.
The model file names no subsystems; reactions are grouped by the subsystem or pathway that their identifiers have in BiGG, VMH, KEGG or MetaCyc, so a group may be only a fragment of its pathway.

1. 3-deoxy-D-manno-octulosonic acid transferase (CDOSKT)
   CMP-3-deoxy-D-manno-octulosonate + KDO-lipid IV(A) ⇌ CMP + H+ + KDO(2)-lipid IV(A)  (cytosol)

2. 3-deoxy-D-manno-octulosonic-acid 8-phosphate synthease, reversible (KDOPSr)
   D-Arabinose 5-phosphate + H2O + Phosphoenolpyruvate ⇌ 3-Deoxy-D-manno-octulosonate 8-phosphate + phosphate  (cytosol)
   Genes: 435591.18.peg.282

3. Sedoheptulose 7-phosphate isomerase (reversible) (S7PIr)
   Sedoheptulose 7-phosphate ⇌ D-Glycero-D-manno-heptose 7-phosphate  (cytosol)

4. DTDP-4-dehydrorhamnose reductase, reversible (TDPDRRr)
   DTDP-4-dehydro-6-deoxy-L-mannose(2-) + H+ + NADPH ⇌ DTDP-L-rhamnose + NADP+  (cytosol)
   Genes: 435591.18.peg.574 or 435591.18.peg.2549

Genes: 435591.18.peg.282, 435591.18.peg.574, 435591.18.peg.2549